glycogen degradation II in an organism or community that the file does not name
Subsystem of output_orthofinder_from_sf301 (PaulineGHG/aucomana), a genome-scale metabolic model of an organism or community that the file does not name. It holds 5 reactions and 6 genes.

1. glucokinase (GLUCOKIN-RXN)
   D-glucopyranose + ATP → D-glucopyranose 6-phosphate + ADP + H+  (cytosol)
   Genes: ECIAI1_2454

2. phosphoglucomutase (PHOSPHOGLUCMUT-RXN)
   α-D-glucopyranose 1-phosphate ⇌ D-glucopyranose 6-phosphate  (cytosol)
   Genes: (ECIAI1_0667) or (ECIAI1_3324)

3. maltodextrin phosphorylase (GLYCOPHOSPHORYL-RXN)
   a glycogen + phosphate → an α-limit dextrin + α-D-glucopyranose 1-phosphate  (cytosol)
   Genes: (ECIAI1_3574) or (ECIAI1_3561)

4. 4-alpha-glucanotransferase (amylomaltase) (RXN-19947)
   an α-limit dextrin → a debranched α-limit dextrin  (cytosol)
   Genes: ECIAI1_3560

5. maltodextrin phosphorylase (RXN-9025)
   a debranched α-limit dextrin + phosphate → α-D-glucopyranose 1-phosphate  (cytosol)
   Genes: (ECIAI1_3574) or (ECIAI1_3561)

Genes: ECIAI1_2454, ECIAI1_3574, ECIAI1_3561, ECIAI1_0667, ECIAI1_3324, ECIAI1_3560